# Amino sugar and nucleotide sugar metabolism - Leptotrichia sp. oral taxon 212
KEGG pathway leo00520
Organism: Leptotrichia sp. oral taxon 212 (Prokaryotes > Bacteria > Fusobacteriota > Leptotrichia)
Derived from the reference map by orthology, which does not show that the pathway is active here.
Class: Metabolism > Carbohydrate metabolism

## UDP-Glc biosynthesis, Glc => UDP-Glc (module M00549, complete in this genome)
(1) alpha-D-Glucose => alpha-D-Glucose 6-phosphate. ATP + alpha-D-Glucose <=> ADP + alpha-D-Glucose 6-phosphate (R01786, EC 2.7.1.2). Catalysed by glucokinase: AMK43_08235.
(2) alpha-D-Glucose 6-phosphate <=> D-Glucose 1-phosphate. D-Glucose 1-phosphate <=> alpha-D-Glucose 6-phosphate (R00959, EC 5.4.2.2). Catalysed by phosphoglucomutase: AMK43_11065, AMK43_01800.
(3) D-Glucose 1-phosphate <=> UDP-glucose. UTP + D-Glucose 1-phosphate <=> Diphosphate + UDP-glucose (R00289, EC 2.7.7.9). Catalysed by UTP--glucose-1-phosphate uridylyltransferase: AMK43_11190.

## UDP-Gal biosynthesis, Gal => UDP-Gal (module M00554, complete in this genome)
(1) alpha-D-Galactose => alpha-D-Galactose 1-phosphate. ATP + alpha-D-Galactose <=> ADP + alpha-D-Galactose 1-phosphate (R01092, EC 2.7.1.6). Catalysed by galactokinase: AMK43_02020.
(2) alpha-D-Galactose 1-phosphate <=> UDP-alpha-D-galactose. UDP-glucose + alpha-D-Galactose 1-phosphate <=> D-Glucose 1-phosphate + UDP-alpha-D-galactose (R00955, EC 2.7.7.12). Catalysed by UDPglucose--hexose-1-phosphate uridylyltransferase: AMK43_02030.

## UDP-MurNAc biosynthesis, Fru-6P => UDP-MurNAc (module M00995, partly present)
(1) D-Fructose 6-phosphate => D-Glucosamine 6-phosphate. L-Glutamine + D-Fructose 6-phosphate <=> L-Glutamate + D-Glucosamine 6-phosphate (R00768, EC 2.6.1.16). Catalysed by glutamine---fructose-6-phosphate transaminase (isomerizing): AMK43_03775.
(2) D-Glucosamine 6-phosphate <=> alpha-D-Glucosamine 1-phosphate. alpha-D-Glucosamine 1-phosphate <=> D-Glucosamine 6-phosphate (R02060, EC 5.4.2.10). Catalysed by phosphoglucosamine mutase: AMK43_03900.
(3) alpha-D-Glucosamine 1-phosphate => N-Acetyl-alpha-D-glucosamine 1-phosphate. Reaction R05332. No gene is listed for this step.
(4) N-Acetyl-alpha-D-glucosamine 1-phosphate => UDP-N-acetyl-alpha-D-glucosamine. Reaction R00416. No gene is listed for this step.
(5) UDP-N-acetyl-alpha-D-glucosamine => UDP-N-acetyl-3-(1-carboxyvinyl)-D-glucosamine. Phosphoenolpyruvate + UDP-N-acetyl-alpha-D-glucosamine <=> UDP-N-acetyl-3-(1-carboxyvinyl)-D-glucosamine + Orthophosphate (R00660, EC 2.5.1.7). Catalysed by UDP-N-acetylglucosamine 1-carboxyvinyltransferase: AMK43_03335.
(6) UDP-N-acetyl-3-(1-carboxyvinyl)-D-glucosamine => UDP-N-acetylmuramate. UDP-N-acetylmuramate + NAD+ <=> UDP-N-acetyl-3-(1-carboxyvinyl)-D-glucosamine + NADH + H+ (R03191, EC 1.3.1.98). Catalysed by UDP-N-acetylmuramate dehydrogenase: AMK43_00305. Alternatively: UDP-N-acetylmuramate + NADP+ <=> UDP-N-acetyl-3-(1-carboxyvinyl)-D-glucosamine + NADPH + H+ (R03192, EC 1.3.1.98). Catalysed by UDP-N-acetylmuramate dehydrogenase: AMK43_00305.

## GDP-Man biosynthesis, Fru-6P => GDP-Man (module M01000, partly present)
(1) D-Fructose 6-phosphate <=> D-Mannose 6-phosphate. D-Mannose 6-phosphate <=> D-Fructose 6-phosphate (R00772, EC 5.3.1.8). Catalysed by mannose-6-phosphate isomerase: AMK43_10000.
(2) D-Mannose 6-phosphate <=> D-Mannose 1-phosphate. Reaction R01818. No gene is listed for this step.
(3) D-Mannose 1-phosphate <=> GDP-mannose. GTP + D-Mannose 1-phosphate <=> Diphosphate + GDP-mannose (R00885, EC 2.7.7.13). Catalysed by mannose-1-phosphate guanylyltransferase: AMK43_11175, AMK43_04835.

## Further reactions
  UDP-glucose <=> UDP-alpha-D-galactose (R00291, EC 5.1.3.2). Catalysed by UDP-glucose 4-epimerase: AMK43_01250, AMK43_11110.
  D-Glucosamine 6-phosphate => D-Fructose 6-phosphate. D-Glucosamine 6-phosphate + H2O <=> D-Fructose 6-phosphate + Ammonia (R00765, EC 3.5.99.6). Catalysed by glucosamine-6-phosphate deaminase: nagB (AMK43_09020).
  N-Acetyl-D-mannosamine 6-phosphate <=> N-Acetyl-D-glucosamine 6-phosphate. N-Acetyl-D-glucosamine 6-phosphate <=> N-Acetyl-D-mannosamine 6-phosphate (R02087, EC 5.1.3.9). Catalysed by N-acylglucosamine-6-phosphate 2-epimerase: AMK43_09035.
  N-Acetyl-D-glucosamine 6-phosphate => D-Glucosamine 6-phosphate. N-Acetyl-D-glucosamine 6-phosphate + H2O <=> D-Glucosamine 6-phosphate + Acetate (R02059, EC 3.5.1.25). Catalysed by N-acetylglucosamine-6-phosphate deacetylase: nagA (AMK43_09015), AMK43_01700.
  N-Acetyl-D-glucosamine => N-Acetyl-D-glucosamine 6-phosphate. Protein N(pi)-phospho-L-histidine + N-Acetyl-D-glucosamine <=> Protein histidine + N-Acetyl-D-glucosamine 6-phosphate (R05199, EC 2.7.1.193). Catalysed by sugar PTS system EIIA component: AMK43_07730; N-acetylglucosamine PTS system EIICBA or EIICB component: AMK43_02930.
  N-Acetylmuramic acid 6-phosphate <=> N-Acetyl-D-glucosamine 6-phosphate. (R)-Lactate + N-Acetyl-D-glucosamine 6-phosphate <=> N-Acetylmuramic acid 6-phosphate + H2O (R08555, EC 4.2.1.126). Catalysed by N-acetylmuramic acid 6-phosphate etherase: murQ (AMK43_10255).
  N-Acetylmuramate => N-Acetylmuramic acid 6-phosphate. N-Acetylmuramate + Protein N(pi)-phospho-L-histidine <=> N-Acetylmuramic acid 6-phosphate + Protein histidine (R08559, EC 2.7.1.192). Catalysed by sugar PTS system EIIA component: AMK43_07730.
  alpha-D-Glucose 6-phosphate <=> beta-D-Fructose 6-phosphate (R02740, EC 5.3.1.9). Catalysed by glucose-6-phosphate isomerase: AMK43_10715.
  alpha-D-Glucose 6-phosphate <=> D-Fructose 6-phosphate (R13199, EC 5.3.1.9). Catalysed by glucose-6-phosphate isomerase: AMK43_10715.
  D-Glucose 1-phosphate <=> ADP-glucose. ATP + D-Glucose 1-phosphate <=> Diphosphate + ADP-glucose (R00948, EC 2.7.7.27). Catalysed by glucose-1-phosphate adenylyltransferase: AMK43_07575.
  D-Fructose => D-Fructose 6-phosphate. ATP + D-Fructose <=> ADP + D-Fructose 6-phosphate (R00760, EC 2.7.1.4). Catalysed by fructokinase: AMK43_02650.
  D-Glucose => alpha-D-Glucose 6-phosphate. Protein N(pi)-phospho-L-histidine + D-Glucose <=> Protein histidine + alpha-D-Glucose 6-phosphate (R02738, EC 2.7.1.199). Catalysed by sugar PTS system EIIA component: AMK43_07730; maltose/glucose PTS system EIICB component: AMK43_01685; glucose PTS system EIICBA or EIICB component: AMK43_02775.

## Other genes on the map
  AMK43_09045: N-acetylneuraminate lyase [K01639; EC 4.1.3.3]
  AMK43_11165: GDP-D-mannose dehydratase [K01711; EC 4.2.1.47]
  AMK43_11170: hypothetical protein [K22252; EC 1.1.1.135]

## Compounds on the reference map, across all species
UDP-glucose; D-Glucose; UDP-N-acetyl-alpha-D-glucosamine; UDP-alpha-D-galactose; D-Fructose 6-phosphate; D-Fructose; GDP-mannose; D-Glucose 1-phosphate; CMP-N-acetylneuraminate; N-Acetyl-D-glucosamine; D-Mannose; UDP-glucuronate; D-Xylose; UDP-D-xylose; D-Glucuronate; UDP-N-acetyl-D-galactosamine; D-Arabinose; L-Arabinose; alpha-D-Glucose; N-Acetylneuraminate; D-Mannose 6-phosphate; GDP-L-fucose; D-Glucosamine; D-Galacturonate; D-Glucosamine 6-phosphate; N-Acetyl-D-glucosamine 6-phosphate; GDP-glucose; alpha-D-Galactose 1-phosphate; Chitin; ADP-glucose; CDP-glucose; UDP-D-galacturonate; D-Mannose 1-phosphate; N-Acetyl-D-mannosamine; alpha-D-Glucose 6-phosphate; Pectin; Chitosan; UDP-L-arabinose; GDP-D-mannuronate; alpha-D-Galactose; Ferricytochrome b5; Ferrocytochrome b5; L-Fucose; UDP-N-acetylmuramate; N-Acetyl-D-galactosamine; UDP-N-acetyl-D-mannosamine; CDP-4-dehydro-6-deoxy-D-glucose; GDP-4-dehydro-6-deoxy-D-mannose; UDP-apiose; Chitobiose; CDP-abequose; UDP-L-rhamnose; GDP-L-galactose; 1,4-beta-D-Xylan; Arabinan; N-Acetylmuramate; GDP-6-deoxy-D-talose; L-Fucose 1-phosphate; GDP-6-deoxy-D-mannose; N-Glycoloyl-neuraminate; CDP-3,6-dideoxy-D-glucose; CDP-3,6-dideoxy-D-mannose; CMP-N-glycoloylneuraminate; UDP-alpha-D-galactofuranose; beta-L-Arabinose 1-phosphate; 1-Phospho-alpha-D-galacturonate; UDP-4-dehydro-6-deoxy-D-glucose; N-Acetyl-D-mannosamine 6-phosphate; CDP-4-dehydro-3,6-dideoxy-D-glucose; N-Acetyl-alpha-D-glucosamine 1-phosphate; UDP-N-acetyl-2-amino-2-deoxy-D-glucuronate; UDP-2-acetamido-4-dehydro-2,6-dideoxyglucose; UDP-2-acetamido-4-amino-2,4,6-trideoxy-alpha-D-glucose; UDP-N-acetyl-3-(1-carboxyvinyl)-D-glucosamine; D-Glucuronate 1-phosphate; D-Glucosaminide; alpha-D-Glucosamine 1-phosphate; UDP-N-acetyl-D-mannosaminouronate; N-Acetylneuraminate 9-phosphate; D-Galactosamine 6-phosphate; UDP-6-sulfoquinovose; UDP-N-acetyl-D-galactosaminuronic acid; GDP-L-gulose; UDP-L-Ara4N; UDP-L-Ara4FN; UDP-L-Ara4O; Undecaprenyl phosphate alpha-L-Ara4FN; Undecaprenyl phosphate alpha-L-Ara4N; alpha-D-Arabinopyranose 1-phosphate; N-Acetylmuramic acid 6-phosphate; GDP-D-arabinopyranose; CDP-4-dehydro-3,6-dideoxy-D-glucose epimer; CDP-ascarylose; UDP-4-keto-rhamnose; N-Acetyl-alpha-D-galactosamine 1-phosphate; UDP-L-arabinofuranose; UDP-2,3-diacetamido-2,3-dideoxy-alpha-D-glucuronate; UDP-2,3-diacetamido-2,3-dideoxy-alpha-D-mannuronate; 1,6-Anhydro-N-acetyl-beta-muramate; UDP-2-acetamido-2,6-dideoxy-beta-L-arabino-hexos-4-ulose; UDP-4-amino-4,6-dideoxy-N-acetyl-beta-L-altrosamine; UDP-2,4-bis(acetamido)-2,4,6-trideoxy-beta-L-altropyranose; 2,4-Bis(acetamido)-2,4,6-trideoxy-beta-L-altropyranose; Pseudaminic acid; CMP-pseudaminic acid; UDP-N,N'-diacetylbacillosamine; UDP-2-acetamido-3-amino-2,3-dideoxy-alpha-D-glucuronate; UDP-2-acetamido-2-deoxy-alpha-D-ribo-hex-3-uluronate; N,N'-Diacetyllegionaminate; CMP-N,N'-diacetyllegionaminate; 2,4-Diacetamido-2,4,6-trideoxy-D-mannopyranose; GDP-4-amino-4,6-dideoxy-alpha-D-mannose; GDP-4-acetamido-4,6-dideoxy-alpha-D-mannose; 3-Deoxy-D-glycero-D-galacto-non-2-ulopyranosonate; N-Acetylmuramic acid alpha-1-phosphate; 3-Deoxy-D-glycero-D-galacto-non-2-ulopyranosonate 9-phosphate; CMP-3-deoxy-D-glycero-D-galacto-non-2-ulopyranosonate; alpha-D-Galactosamine 1-phosphate

## Modules complete in this genome
  UDP-Glc biosynthesis, Glc => UDP-Glc (M00549)
  UDP-Gal biosynthesis, Gal => UDP-Gal (M00554)

## Related pathways
  Glycolysis / Gluconeogenesis; Pentose and glucuronate interconversions; Fructose and mannose metabolism; Galactose metabolism; Ascorbate and aldarate metabolism; Starch and sucrose metabolism; Polyketide sugar unit biosynthesis; Lipopolysaccharide biosynthesis; Peptidoglycan biosynthesis
